A KEGG organism pathway
Organism: Bifidobacterium animalis subsp. lactis B420 (Prokaryotes > Bacteria > Actinomycetota > Bifidobacterium)
Genes are placed on KEGG's reference pathway by orthology. The organism may not use every step.

## Reactions
  1-Hydroxymethylnaphthalene => 1-Naphthaldehyde. 1-Hydroxymethylnaphthalene + NAD+ <=> 1-Naphthaldehyde + NADH + H+ (R06917, EC 1.1.1.1). Catalysed by acetaldehyde dehydrogenase / alcohol dehydrogenase: W7Y_0380.
  (2-Naphthyl)methanol => 2-Naphthaldehyde. (2-Naphthyl)methanol + NAD+ <=> 2-Naphthaldehyde + NADH + H+ (R06927, EC 1.1.1.1). Catalysed by acetaldehyde dehydrogenase / alcohol dehydrogenase: W7Y_0380.

The pathway described above: Naphthalene degradation - Bifidobacterium animalis subsp. lactis B420
KEGG pathway blw00626
Class: Metabolism > Xenobiotics biodegradation and metabolism
